Tyrosine metabolism in Escherichia coli O104 H4 str Ec12 0466
Subsystem of AGORA2 Escherichia coli O104 H4 str Ec12 0466, a genome-scale metabolic model of Escherichia coli O104 H4 str Ec12 0466, version 2.01. It holds 9 reactions and 21 genes.

1. 3, 4-Dihydroxyphenylethyleneglycol:NAD+ Oxidoreductase (34DHOXPEGOX), EC 1.1.1.1
   3,4-Dihydroxymandelaldehyde + proton + Nicotinamide adenine dinucleotide - reduced <-> 3,4-Dihydroxyphenylethyleneglycol + Nicotinamide adenine dinucleotide  (cytosol)
   Genes: AK818_RS26245 or AK818_RS13925 or AK818_RS29035 or WP_000737352.1 or AK818_RS01340 or AK818_RS20650 or AK818_RS15750 or WP_001386983.1 or WP_000061766.1 or AK818_RS18065
   Rhea 31150; KEGG R04880; MetaNetX MNXR94833

2. Arogenate dehydrogenase (NAD+) (L_AROND), EC 1.3.1.43
   L-Arogenate + Nicotinamide adenine dinucleotide <-> Carbon dioxide + Nicotinamide adenine dinucleotide - reduced + L-tyrosine  (cytosol)
   Genes: 1240779.3.1623_10_23.peg
   MetaNetX MNXR7251

3. 2-iminoacetate synthase (2IMZS)
   S-Adenosyl-L-methionine + Nicotinamide adenine dinucleotide phosphate - reduced + L-tyrosine <-> 5-Deoxyadenosine + proton + Iminoglycine + L-methionine + Nicotinamide adenine dinucleotide phosphate + p-Cresol  (cytosol)
   Genes: 1240779.3.3272.peg

4. Tyrosine Transaminase (TYRTA), EC 2.6.1.1, 2.6.1.5, 2.6.1.57, 2.6.1.9
   2-Oxoglutarate + L-tyrosine <-> 3-(4-hydroxyphenyl)pyruvate + L-glutamate  (cytosol)
   Genes: 1240779.3.1033_20.peg or 1240779.3.3344_16.peg or 1240779.3.3713_21.peg or 1240779.3.4784_21.peg
   KEGG R00734; MetaNetX MNXR105000

5. 4-Hydroxyphenylpyruvate:oxygen oxidoreductase (decarboxylating) (34HPPORdc)
   2 3-(4-hydroxyphenyl)pyruvate + O2 -> 2 4-hydroxyphenylacetate + 2 Carbon dioxide  (cytosol)
   Genes: WP_000815352.1

6. 3-Maleylpyruvate cis-trans-isomerase (MPTI)
   Maleylpyruvate <-> 3-Fumarylpyruvate  (cytosol)
   Genes: WP_000861334.1 or WP_000969376.1

7. prephenate dehydrogenase (PPND), EC 1.3.1.12
   Nicotinamide adenine dinucleotide + Prephenate -> 3-(4-hydroxyphenyl)pyruvate + Carbon dioxide + Nicotinamide adenine dinucleotide - reduced  (cytosol)
   Genes: 1240779.3.1623_10_23.peg
   MetaNetX MNXR4402

8. PrephenateNADP+ oxidoreductase(decarboxylating) (PPND2), EC 1.3.1.13
   Nicotinamide adenine dinucleotide phosphate + Prephenate -> 3-(4-hydroxyphenyl)pyruvate + Carbon dioxide + Nicotinamide adenine dinucleotide phosphate - reduced  (cytosol)
   Genes: AK818_RS08260
   MetaNetX MNXR4403

9. Tyramine:Oxygen Oxidoreductase (Deaminating) (Flavin-Containing) (Cytosol) (TYROXDAc), EC 1.4.3.21, 1.4.3.4, 1.4.9.2, 1.4.99.4
   Water + O2 + Tyramine -> (4-hydroxyphenyl)acetaldehyde + Hydrogen peroxide + Ammonium  (cytosol)
   Genes: AK818_RS00895
   KEGG R02382; MetaNetX MNXR104996

Genes: 1240779.3.3272.peg, AK818_RS26245, AK818_RS13925, AK818_RS29035, WP_000737352.1, AK818_RS01340, AK818_RS20650, AK818_RS15750, WP_001386983.1, WP_000061766.1, AK818_RS18065, WP_000815352.1, 1240779.3.1623_10_23.peg, WP_000861334.1, WP_000969376.1, AK818_RS08260, AK818_RS00895, 1240779.3.1033_20.peg, 1240779.3.3344_16.peg, 1240779.3.3713_21.peg, 1240779.3.4784_21.peg